Pseudomonas_aeruginosa_H5708_SEED_model (liaochen1988/Source_code_for_Pseudomonas_Metabolomics_Paper): Vitamin B6 metabolism
Organism: Pseudomonas aeruginosa
13 reactions and 13 genes.
The model file names no subsystems; reactions are grouped by the subsystem or pathway that their identifiers have in BiGG, VMH, KEGG or MetaCyc, so a group may be only a fragment of its pathway.

1. D-erythrose 4-phosphate:NAD+ oxidoreductase, EC 1.2.1.72
   H2O + NAD + D-Erythrose4-phosphate -> NADH + 2 H+ + 4-Phosphoerythronate  (cytosol_0)
   Genes: fig|287.6619.peg.1802 or fig|287.6619.peg.603

2. 4-phospho-D-erythronate:NAD+ 2-oxidoreductase, EC 1.1.1.290
   NAD + 4-Phosphoerythronate <-> NADH + H+ + 2-Oxo-3-hydroxy-4-phosphobutanoate  (cytosol_0)
   Genes: fig|287.6619.peg.3836

3. O-Phospho-4-hydroxy-L-threonine:2-oxoglutarate aminotransferase, EC 2.6.1.52
   2-Oxoglutarate + 4-(Phosphonooxy)-threonine <-> L-Glutamate + 2-Oxo-3-hydroxy-4-phosphobutanoate  (cytosol_0)
   Genes: fig|287.6619.peg.1831

4. NAD-dependent threonine 4-phosphate dehydrogenase, EC 1.1.1.262
   NAD + 4-(Phosphonooxy)-threonine <-> NADH + H+ + 2-Amino-3-oxo-4-phosphonooxybutyrate  (cytosol_0)
   Genes: (fig|287.6619.peg.647 or fig|287.6619.peg.2945) or (fig|287.6619.peg.2945 or fig|287.6619.peg.647)

5. rxn05116
   H+ + 2-Amino-3-oxo-4-phosphonooxybutyrate -> CO2 + 3-Amino-2-oxopropyl phosphate  (cytosol_0)
   Genes: fig|287.6619.peg.2945 or fig|287.6619.peg.647

6. pyridoxine 5'-phosphate synthase, EC 2.6.99.2
   1-deoxy-D-xylulose5-phosphate + 3-Amino-2-oxopropyl phosphate -> 2 H2O + Phosphate + H+ + Pyridoxine phosphate  (cytosol_0)
   Genes: fig|287.6619.peg.4455

7. ATP pyridoxine 5 phosphotransferase, EC 2.7.1.-, 2.7.1.35
   ATP + Pyridoxol <-> ADP + H+ + Pyridoxine phosphate  (cytosol_0)
   Genes: fig|287.6619.peg.5864 or (fig|287.6619.peg.5843 or fig|287.6619.peg.3445)

8. Pyridoxine 5-phosphate:oxygen oxidoreductase (deaminating), EC 1.4.3.5
   O2 + Pyridoxine phosphate -> Pyridoxal phosphate + H2O2  (cytosol_0)
   Genes: fig|287.6619.peg.4178

9. ATP:pyridoxal 5'-phosphotransferase, EC 2.7.1.35
   ATP + Pyridoxal <-> ADP + Pyridoxal phosphate + H+  (cytosol_0)
   Genes: fig|287.6619.peg.5864 or (fig|287.6619.peg.3445 or fig|287.6619.peg.5843)

10. O-Phospho-4-hydroxy-L-threonine phospho-lyase (adding water), EC 4.2.3.1
   H2O + 4-(Phosphonooxy)-threonine -> Phosphate + 4-Hydroxy-L-threonine  (cytosol_0)
   Genes: fig|287.6619.peg.1266

11. ATP:pyridoxal 5'-phosphotransferase, EC 2.7.1.35
   ATP + PM <-> ADP + H+ + Pyridoxamine phosphate  (cytosol_0)
   Genes: fig|287.6619.peg.5864 or (fig|287.6619.peg.5843 or fig|287.6619.peg.3445)

12. Pyridoxamine-5'-phosphate:oxygen oxidoreductase (deaminating), EC 1.4.3.5
   H2O + O2 + Pyridoxamine phosphate -> NH3 + Pyridoxal phosphate + H2O2  (cytosol_0)
   Genes: fig|287.6619.peg.4178

13. Pyridoxine:oxygen oxidoreductase (deaminating), EC 1.1.3.12, 1.4.3.5
   O2 + Pyridoxol -> H2O2 + Pyridoxal  (cytosol_0)
   Genes: fig|287.6619.peg.1292 or fig|287.6619.peg.1292